KBase model GCF_000260985.4: Exchange and demand reactions
Organism: Methylophaga nitratireducenticrescens
71 reactions.

Boundary reactions, extracellular space, leaves the system: CELB; Gly-Gln; CO2; Vitamin B12r; Gly-Tyr; Gly-Phe; ala-L-asp-L; Gly-Leu; Gly-Cys; ala-L-glu-L; Nitrate; Salicin; Sorbitol; Dulcose; D-Mannose; Hg2+; gly-glu-L; D-Mannitol; Sucrose; met-L-ala-L; Maltose; gly-asn-L; ocdca; Nitrite; Ubiquinone-8; Ala-His; Palmitate; Ursin; Gly-Met; Choline; Cys-Gly; Formate; Ubiquinol-8; ala-L-Thr-L; 4-Hydroxy-benzylalcohol; Ala-Gln; Cd2+; Cbl; L-alanylglycine; Myristic acid; Ala-Leu; gly-pro-L; L-Glutamate; GLUM; PPi; gly-asp-L; Pb; N-Acetyl-D-glucosamine; TRHL; Vitamin B12; D-Fructose.
Boundary reactions, extracellular space, both ways: Co2+; Mg; Zn2+; Mn2+; Cl-; fe3; D-Glucose; NH3; Na+; Phosphate; Ca2+; K+; O2; H+; H2O; Cu2+; Sulfate.
Boundary reactions, cytosol, leaves the system: glycogen(n-1); S-Adenosyl-4-methylthio-2-oxobutanoate; Biomass.